A KEGG organism pathway
Organism: Prevotella jejuni (Prokaryotes > Bacteria > Bacteroidota > Prevotella)
Derived from the reference map by orthology, which does not show that the pathway is active here.

## Reaction sequence 1 (genes listed for only part of it)
(1) Pyruvate + Thiamin diphosphate => 2-(alpha-Hydroxyethyl)thiamine diphosphate. Reaction R00014. No gene is listed for this step.
(2) 2-(alpha-Hydroxyethyl)thiamine diphosphate + Enzyme N6-(lipoyl)lysine => [Dihydrolipoyllysine-residue acetyltransferase] S-acetyldihydrolipoyllysine + Thiamin diphosphate. Reaction R03270. No gene is listed for this step.
(3) [Dihydrolipoyllysine-residue acetyltransferase] S-acetyldihydrolipoyllysine => Acetyl-CoA + Enzyme N6-(dihydrolipoyl)lysine. Reaction R02569. No gene is listed for this step.
Alternative to steps 1-3: Pyruvate => Acetyl-CoA. Pyruvate + CoA + NAD+ <=> Acetyl-CoA + CO2 + NADH + H+ (R00209, EC 1.2.1.104). Catalysed by dihydrolipoyl dehydrogenase: lpdA (CRM71_10225). Alternatively: 2 Reduced ferredoxin + Acetyl-CoA + CO2 + 2 H+ <=> 2 Oxidized ferredoxin + Pyruvate + CoA (R01196, EC 1.2.7.1, 1.2.7.11). Catalysed by 2-oxoglutarate/2-oxoacid ferredoxin oxidoreductase subunit alpha: CRM71_05370, CRM71_08050; 2-oxoglutarate/2-oxoacid ferredoxin oxidoreductase subunit beta: CRM71_05365, CRM71_08045; pyruvate-ferredoxin/flavodoxin oxidoreductase: nifJ (CRM71_03300). Alternatively: Pyruvate + CoA + Oxidized flavodoxin <=> Acetyl-CoA + CO2 + Reduced flavodoxin (R10866, EC 1.2.8.1). Catalysed by pyruvate-ferredoxin/flavodoxin oxidoreductase: nifJ.
(4) Enzyme N6-(dihydrolipoyl)lysine => Enzyme N6-(lipoyl)lysine. Enzyme N6-(dihydrolipoyl)lysine + NAD+ <=> Enzyme N6-(lipoyl)lysine + NADH + H+ (R07618, EC 1.8.1.4). Catalysed by dihydrolipoyl dehydrogenase: lpdA.

## Further reactions
3-Methyl-2-oxobutanoic acid <=> L-Valine. L-Valine + 2-Oxoglutarate <=> 3-Methyl-2-oxobutanoic acid + L-Glutamate (R01214, EC 2.6.1.42). Catalysed by branched-chain amino acid aminotransferase: CRM71_03775.
(S)-3-Methyl-2-oxopentanoic acid <=> L-Isoleucine. L-Isoleucine + 2-Oxoglutarate <=> (S)-3-Methyl-2-oxopentanoic acid + L-Glutamate (R02199, EC 2.6.1.42). Catalysed by branched-chain amino acid aminotransferase: CRM71_03775.
L-Aspartate => 4-Phospho-L-aspartate. ATP + L-Aspartate <=> ADP + 4-Phospho-L-aspartate (R00480, EC 2.7.2.4). Catalysed by aspartate kinase: CRM71_15370.
4-Phospho-L-aspartate => L-Aspartate 4-semialdehyde. L-Aspartate 4-semialdehyde + Orthophosphate + NADP+ <=> 4-Phospho-L-aspartate + NADPH + H+ (R02291, EC 1.2.1.11). Catalysed by aspartate-semialdehyde dehydrogenase: CRM71_06900.
Links 2-Oxoglutarate + L-Phenylalanine and L-Glutamate + Phenylpyruvate. L-Phenylalanine + 2-Oxoglutarate <=> Phenylpyruvate + L-Glutamate (R00694, EC 2.6.1.1). Catalysed by aspartate aminotransferase: CRM71_02170, CRM71_10510.
Links 2-Oxoglutarate + L-Tyrosine and L-Glutamate + 3-(4-Hydroxyphenyl)pyruvate. L-Tyrosine + 2-Oxoglutarate <=> 3-(4-Hydroxyphenyl)pyruvate + L-Glutamate (R00734, EC 2.6.1.1). Catalysed by aspartate aminotransferase: CRM71_02170, CRM71_10510.
2-Oxoglutarate => Succinyl-CoA. 2 Reduced ferredoxin + Succinyl-CoA + CO2 + 2 H+ <=> 2 Oxidized ferredoxin + 2-Oxoglutarate + CoA (R01197, EC 1.2.7.11, 1.2.7.3). Catalysed by 2-oxoglutarate/2-oxoacid ferredoxin oxidoreductase subunit alpha: CRM71_05370, CRM71_08050; 2-oxoglutarate/2-oxoacid ferredoxin oxidoreductase subunit beta: CRM71_05365, CRM71_08045; 2-oxoglutarate ferredoxin oxidoreductase subunit delta: CRM71_05375; 2-oxoglutarate ferredoxin oxidoreductase subunit gamma: CRM71_05360.
2-Oxoglutarate => Succinyl-CoA. 2-Oxoglutarate + CoA + NAD+ <=> Succinyl-CoA + CO2 + NADH + H+ (R08549, EC 1.2.1.105). Catalysed by dihydrolipoyl dehydrogenase: lpdA.
2-Oxoadipate => Glutaryl-CoA. 2-Oxoadipate + CoA + NAD+ <=> Glutaryl-CoA + CO2 + NADH + H+ (R01933, EC 1.2.1.-). Catalysed by dihydrolipoyl dehydrogenase: lpdA.
3-Methyl-2-oxobutanoic acid => 2-Methylpropanoyl-CoA. 3-Methyl-2-oxobutanoic acid + CoA + NAD+ <=> 2-Methylpropanoyl-CoA + CO2 + NADH + H+ (R01210, EC 1.2.1.25). Catalysed by dihydrolipoyl dehydrogenase: lpdA.
2-Oxobutanoate <=> (S)-2-Aminobutanoate. (S)-2-Aminobutanoate + 2-Oxoglutarate <=> 2-Oxobutanoate + L-Glutamate (R10991, EC 2.6.1.42). Catalysed by branched-chain amino acid aminotransferase: CRM71_03775.
(S)-3-Methyl-2-oxopentanoic acid => (S)-2-Methylbutanoyl-CoA. (S)-3-Methyl-2-oxopentanoic acid + CoA + NAD+ <=> (S)-2-Methylbutanoyl-CoA + CO2 + NADH + H+ (R03171, EC 1.2.1.25). Catalysed by dihydrolipoyl dehydrogenase: lpdA.
Oxaloacetate <=> L-Aspartate. L-Aspartate + 2-Oxoglutarate <=> Oxaloacetate + L-Glutamate (R00355, EC 2.6.1.1). Catalysed by aspartate aminotransferase: CRM71_02170, CRM71_10510.
4-Methyl-2-oxopentanoate <=> L-Leucine. L-Leucine + 2-Oxoglutarate <=> 4-Methyl-2-oxopentanoate + L-Glutamate (R01090, EC 2.6.1.42). Catalysed by branched-chain amino acid aminotransferase: CRM71_03775.
4-Methyl-2-oxopentanoate => 3-Methylbutanoyl-CoA. 4-Methyl-2-oxopentanoate + CoA + NAD+ <=> 3-Methylbutanoyl-CoA + CO2 + NADH + H+ (R01651, EC 1.2.1.25). Catalysed by dihydrolipoyl dehydrogenase: lpdA.
Links 2-Oxo-5-methylthiopentanoic acid and Homomethionine. 2-Oxo-5-methylthiopentanoic acid + L-Amino acid <=> Homomethionine + 2-Oxo acid (R08622, EC 2.6.1.-). Catalysed by branched-chain amino acid aminotransferase: CRM71_03775.
Links 2-Oxo-6-methylthiohexanoic acid and Dihomomethionine. 2-Oxo-6-methylthiohexanoic acid + L-Amino acid <=> Dihomomethionine + 2-Oxo acid (R08626, EC 2.6.1.-). Catalysed by branched-chain amino acid aminotransferase: CRM71_03775.

Name of this pathway: 2-Oxocarboxylic acid metabolism - Prevotella jejuni
KEGG pathway pje01210
Class: Pathway map

## Modules complete in this genome
Citrate cycle, second carbon oxidation, 2-oxoglutarate => oxaloacetate (M00011)
Pyruvate oxidation, pyruvate => acetyl-CoA (M00307)
